One subsystem of 1367477.3 (emmamglass/ProbioticsAndWomensHealth), a genome-scale metabolic model of Bacillus infantis NRRL B-14911: 4 reactions and 1 gene.
The model file names no subsystems; reactions are grouped by the subsystem or pathway that their identifiers have in BiGG, VMH, KEGG or MetaCyc, so a group may be only a fragment of its pathway.
Identifiers like metg:HT051_02635 are KEGG genes, often of other species, which seem to stand in for this genome's matching genes.

- Glycochenodeoxycholate + H2O <-> Chenodiol + Glycine in the cytosol. Glycochenodeoxycholate amidohydrolase (EC 3.5.1.24), encoded by metg:HT051_02635.
- Glycocholate + H2O <-> Cholate + Glycine in the cytosol. Glycocholate amidohydrolase (EC 3.5.1.24), encoded by metg:HT051_02635.
- Taurocholate + H2O <-> Taurine + Cholate in the cytosol. Taurocholate amidohydrolase (EC 3.5.1.24), encoded by metg:HT051_02635.
- Taurochenodeoxycholate + H2O <-> Taurine + Chenodiol in the cytosol. chenodeoxycholoyltaurine amidohydrolase (EC 3.5.1.24, 3.5.1.74), encoded by metg:HT051_02635.

Subsystem: Primary bile acid biosynthesis